Path2Models BMID000000140402: Tryptophan metabolism
Organism: Clostridium sticklandii (strain ATCC 12662 / DSM 519 / JCM 1433 / NCIB 10654)
4 reactions and 5 genes.
The model assigns no subsystems; reactions are grouped by the KEGG pathway of their KEGG reaction, so a group may be only a fragment of its pathway. Arrows are two-way because the pipeline did not curate directions.

1. Acetyl-CoA:acetyl-CoA C-acetyltransferase (MNXR341_i), EC 2.3.1.16, 2.3.1.9
   CoA + acetoacetyl-CoA(4-) <-> 2 acetyl-CoA(4-)  (intracellular)
   Genes: CLOST_1134

2. (S)-3-Hydroxybutanoyl-CoA hydro-lyase (MNXR1863_i), EC 4.2.1.-, 4.2.1.116, 4.2.1.17, 4.2.1.55
   H2O + crotonoyl-CoA(4-) <-> (S)-3-hydroxybutanoyl-CoA(4-)  (intracellular)
   Genes: CLOST_1132 or MetaCyc_GJE9_204_MONOMER

3. (S)-3-Hydroxybutanoyl-CoA:NAD+ oxidoreductase (MNXR2899_i), EC 1.1.1.157, 1.1.1.211, 1.1.1.35
   H(+) + NADH(2-) + acetoacetyl-CoA(4-) <-> (S)-3-hydroxybutanoyl-CoA(4-) + NAD(+)  (intracellular)
   Genes: CLOST_0196 or CLOST_1133

4. R04293 (MNXR4558_i)
   H2O + quinolinate(2-) <-> cis,cis-2-amino-3-(3-oxoprop-1-enyl)but-2-enedioate  (intracellular)

Genes: CLOST_1134, CLOST_1132, MetaCyc_GJE9_204_MONOMER, CLOST_0196, CLOST_1133